1,6-Anhydro-N-acetylmuramic Acid Recycling (SMP0477938, PW499577)

Organism: Porphyromonas somerae DSM 23386
Category: Metabolite Pathway / Metabolic
Propagated by homology from SMP0002076

Description:
Most bacteria, including Escherichia coli, are composed of murein which protects and stabilizes the cell wall. Over half of the murein is broken down by Escherichia coli and recycled for the next generation. The main muropeptide is GlcNAc-anhydro-N-acetylmuramic acid (anhMurNAc)-l-Ala-γ-d-Glu-meso-Dap-d-Ala which enters the cytoplasm by AmpG protein. The peptide is then released from the muropeptide. 1,6-Anhydro-N-acetylmuramic acid (anhMurNAc) is recycled by its conversion to N-acetylglucosamine-phosphate (GlcNAc-P). The sugar is phosphorylated by anhydro-N-acetylmuramic acid kinase (AnmK) to produce MurNAc-P. Etherase cleaves MurNAc-P to produce N-acetyl-D-glucosamine 6-phosphate. The product can undergo further degradation or be recycled into peptidoglycan monomers. The pathway's final product is a peptidoglycan biosynthesis precursor, UDP-N-acetyl-α-D-muramate. The enzyme muropeptide ligase (mpl), attaches the recovered Ala-Glu-DAP tripeptide to the precursor UDP-N-acetyl-α-D-muramate to return to the peptide to the peptidoglycan biosynthetic pathway to synthesize the cell wall.